Cholesterol metabolism in Staphylococcus aureus M0648
Subsystem of AGORA2 Staphylococcus aureus M0648, a genome-scale metabolic model of Staphylococcus aureus M0648, version 2.01. It holds 6 reactions and 5 genes.

1. Dimethylallyltranstransferase, EC 2.5.1.1
   Dimethylallyl diphosphate + Isopentenyl diphosphate => Geranyl diphosphate + Diphosphate  (cytosol)
   Genes: unknown genes and B457_RS15120 and unknown gene
   Rhea 22411; KEGG R01658; MetaNetX MNXR97512

2. Geranyltranstransferase, EC 2.5.1.10
   Geranyl diphosphate + Isopentenyl diphosphate => Farnesyl diphosphate + Diphosphate  (cytosol)
   Genes: unknown genes and B457_RS15120
   Rhea 19364; KEGG R02003; MetaNetX MNXR99634

3. farnesyl-diphosphate:farnesyl-diphosphate farnesyltransferase (4,4-diapophytoene forming)
   2 Farnesyl diphosphate => Dehydrosqualene + 2 Diphosphate  (cytosol)
   Genes: B457_RS06560
   MetaNetX MNXR67183

4. Farnesyltranstransferase, EC 2.5.1.29
   Farnesyl diphosphate + Isopentenyl diphosphate => 2-trans,6-trans,10-trans-geranylgeranyl diphosphate(3-) + Diphosphate  (cytosol)
   Genes: B457_RS14600 or B457_RS14610
   MetaNetX MNXR55435

5. Farnesyltranstransferase (Trans, Trans, Cis-Geranylgeranyl Diphosphate-Generating), EC 2.5.1.-
   Farnesyl diphosphate + Isopentenyl diphosphate => Diphosphate + trans,trans,cis-Geranylgeranyl diphosphate  (cytosol)
   Genes: B457_RS13575
   MetaNetX MNXR99666

6. (R)-Mevalonate:NADP+ Oxidoreductase (Coa Acylating), EC 1.1.1.34
   CoA + (R)-mevalonate + 2 NADP+ <=> 2 H+ + Hydroxymethylglutaryl-CoA + 2 NADPH  (cytosol)
   MetaNetX MNXR2981